One subsystem of Path2Models BMID000000140691, a genome-scale metabolic model of Rickettsia rickettsii str. Colombia: 8 reactions and 5 genes.
The model assigns no subsystems; reactions are grouped by the KEGG pathway of their KEGG reaction, so a group may be only a fragment of its pathway. Arrows are two-way because the pipeline did not curate directions.

1. D-ribose-5-phosphate aldose-ketose-isomerase, EC 5.3.1.20, 5.3.1.6
   D-ribulose 5-phosphate(2-) ⇌ D-ribose 5-phosphate  (intracellular)
   Genes: RPL_02265

2. L-Aspartate:2-oxoglutarate aminotransferase, EC 2.6.1.1
   oxaloacetate + L-glutamate ⇌ 2-oxoglutarate + L-aspartate(1-)  (intracellular)
   Genes: RPL_00690

3. L-Alanine:2-oxoglutarate aminotransferase, EC 2.6.1.2
   pyruvate + L-glutamate ⇌ 2-oxoglutarate + L-alanine zwitterion  (intracellular)
   Genes: RPL_00690

4. (S)-malate:NADP+ oxidoreductase, EC 1.1.1.299, 1.1.1.82
   H(+) + oxaloacetate + NADPH ⇌ NADP(+) + (S)-malate  (intracellular)
   Genes: RPL_02920

5. (S)-malate:NAD+ oxidoreductase, EC 1.1.1.299, 1.1.1.37, 1.1.1.38
   H(+) + NADH(2-) + oxaloacetate ⇌ NAD(+) + (S)-malate  (intracellular)
   Genes: RPL_02920

6. (S)-Malate:NADP+ oxidoreductase(oxaloacetate-decarboxylating), EC 1.1.1.38, 1.1.1.39, 1.1.1.40, 4.1.1.3
   CO(2) + pyruvate + NADPH ⇌ NADP(+) + (S)-malate  (intracellular)
   Genes: RPL_02845

7. (S)-malate:NAD+ oxidoreductase (decarboxylating), EC 1.1.1.38, 1.1.1.39, 1.1.1.40, 4.1.1.3
   NAD(+) + (S)-malate ⇌ NADH(2-) + CO(2) + pyruvate  (intracellular)
   Genes: RPL_02845

8. ATP:pyruvate,phosphate phosphotransferase, EC 2.7.9.1
   pyruvate + ATP + phosphate ⇌ H(+) + diphosphate(3-) + AMP + phosphoenolpyruvate  (intracellular)
   Genes: RPL_03825

Genes: RPL_02920, RPL_02265, RPL_00690, RPL_03825, RPL_02845

Subsystem: Carbon fixation in photosynthetic organisms